blankName (QuantitativeBiology/ai-hackathon-humangem): Glycosphingolipid metabolism
Organism: Homo sapiens
25 reactions and 75 genes.

1. D-Glucosyl-N-acylsphingosine glucohydrolase, EC 3.2.1.45
   glucosylceramide pool + H2O -> ceramide pool + glucose  (lysosome)
   Genes: GBA1 or SAPCD1
   Rhea 13269; KEGG R01498; MetaNetX MNXR124672

2. 3beta-Hydroxyandrost-5-en-17-one 3-sulfate sulfohydrolase, EC 3.1.6.2
   dehydroepiandrosterone sulfate + H2O -> dehydroepiandrosterone + H+ + sulfate  (cytosol)
   Genes: STS
   Rhea 19873; KEGG R03404; MetaNetX MNXR104605

3. Sphingomyelin cholinephosphohydrolase, EC 3.1.4.12
   H2O + SM pool -> ceramide pool + H+ + phosphocholine  (lysosome)
   Genes: SMPD3 or SMPD2 or SMPD4 or SMPD1 or ENPP7
   Rhea 19253; KEGG R02541; MetaNetX MNXR124675

4. MAR00808, EC 3.2.1.52
   globoside + H2O -> globotriaosylceramide + N-acetylgalactosamine  (lysosome)
   Genes: HEXB or HEXD or HEXA
   KEGG R05963; MetaNetX MNXR124158

5. MAR00804, EC 3.2.1.52
   globotriaosylceramide + H2O -> galactose + LacCer pool  (lysosome)
   Genes: HEXB or HEXD or HEXA
   Rhea 21112; KEGG R05961; MetaNetX MNXR108717, MNXR124159

6. MAR00832, EC 3.2.1.23
   GM1 + H2O -> galactose + GM2  (lysosome)
   Genes: LCT and GLB1L and GLB1 and TMPPE
   KEGG R06010; MetaNetX MNXR124157

7. MAR00835
   GM2 + GM2A -> GM2A-GM2  (lysosome)
   Genes: GM2A

8. MAR00836, EC 3.2.1.52
   GM2A-GM2 + H2O -> GM2A + GM3 + N-acetylgalactosamine  (lysosome)
   Genes: HEXB or HEXD or HEXA

9. MAR00826, EC 3.2.1.18
   GM3 + H2O -> LacCer pool + N-acetylneuraminate  (lysosome)
   Genes: NEU2 or NEU3 or NEU4 or NEU1
   Rhea 47901, 47900; KEGG R05999; MetaNetX MNXR124673

10. Acylneuraminyl hydrolase, EC 3.2.1.18
   H2O + GM4 -> D-galactosyl-N-acylsphingosine + H+ + N-acetylneuraminate  (lysosome)
   Genes: NEU2 or TICRR or NEU3 or NEU4 or NEU1
   KEGG R04018; MetaNetX MNXR108595

11. 3'-Phosphoadenylylsulfate:galactosylceramide 3'-sulfotransferase, EC 2.8.2.11
   D-galactosyl-N-acylsphingosine + PAPS -> H+ + PAP + sulfatide  (lysosome)
   Genes: GAL3ST1
   Rhea 20613; KEGG R04017; MetaNetX MNXR108594

12. Sulfatide sulfohydrolase, EC 3.1.6.8
   H2O + sulfatide -> D-galactosyl-N-acylsphingosine + H+ + sulfate  (lysosome)
   Genes: ARSD or ARSA or ARSL
   Rhea 21300; KEGG R04856; MetaNetX MNXR109169

13. MAR00793, EC 3.2.1.46
   D-galactosyl-N-acylsphingosine + H2O -> ceramide pool + glucose  (lysosome)
   Genes: GALC
   MetaNetX MNXR124677

14. MAR00914, EC 3.2.1.46
   H2O + psychosine -> galactose + sphingosine  (lysosome)
   Genes: GALC
   Evidence: PMID 8281145
   MetaNetX MNXR103720

15. 3'-Phosphoadenylylsulfate:galactosylsphingosine sulfotransferase, EC 2.8.2.11
   PAPS + psychosine <-> H+ + PAP + psychosine sulfate  (cytosol)
   Genes: GAL3ST1
   Evidence: PMID 1330860, 1330860, 1330860, 1330860
   Rhea 14137; KEGG R03700; MetaNetX MNXR103721

16. UDP-alpha-D-galactose:N-acylsphingosine D-galactosyltransferase, EC 2.4.1.45
   ceramide pool + UDP-galactose -> D-galactosyl-N-acylsphingosine + H+ + UDP  (cytosol)
   Genes: UGT8
   Evidence: PMID 9125199, 423891, 423891, 423891, 9125199, 9125199
   Rhea 13093; KEGG R01500; MetaNetX MNXR103717

17. MAR00924, EC 2.4.1.-
   D-galactosyl-N-acylsphingosine + UDP-galactose -> digalactosylceramide + H+ + UDP  (cytosol)
   Genes: GLT8D1 or B4GALT7 or PIGV or PIGB or POMGNT1 or B4GALT1 or UGGT2 or GALNT7 or B4GALT2 or A4GNT or B4GALT6 or PIGZ or GLT8D2 or B4GALT4 or GCNT7 or STT3A or UGGT1 or B4GALNT3 or PIGM or OGT or GBGT1 or B3GNT7 or B4GALT5 or B4GALT3 or B3GALT2 or B3GALNT2 or STT3B or B4GALNT2 or MGAT5B or B3GNT2 or B3GALT1 or FUT9 or POFUT3 or QTGAL or B3GNT4 or B3GNT5 or B3GNT8 or B3GNT3 or FUT7 or B4GALNT4 or B3GALT5 or B3GLCT or FUT4 or POFUT4 or B3GNT6 or GLT6D1 or B3GNT9 or ALG1L2
   Evidence: PMID 7930586, 7930586, 7930586
   Rhea 60060; KEGG R04016; MetaNetX MNXR96196

18. UDP-alpha-D-galactose:N-acylsphingosine D-galactosyltransferase, EC 2.4.1.45
   ceramide pool + UDP-galactose -> D-galactosyl-N-acylsphingosine + H+ + UDP  (Golgi apparatus)
   Genes: UGT8
   Evidence: PMID 9125199, 423891, 423891, 423891, 9125199, 9125199
   Rhea 13093; KEGG R01500; MetaNetX MNXR103717

19. MAR00925, EC 2.4.1.-
   D-galactosyl-N-acylsphingosine + UDP-galactose -> digalactosylceramide + H+ + UDP  (Golgi apparatus)
   Genes: GLT8D1 or B4GALT7 or PIGV or PIGB or POMGNT1 or B4GALT1 or UGGT2 or GALNT7 or B4GALT2 or A4GNT or B4GALT6 or PIGZ or GLT8D2 or B4GALT4 or GCNT7 or STT3A or UGGT1 or B4GALNT3 or PIGM or OGT or GBGT1 or B3GNT7 or B4GALT5 or B4GALT3 or B3GALT2 or B3GALNT2 or STT3B or B4GALNT2 or MGAT5B or B3GNT2 or B3GALT1 or FUT9 or POFUT3 or QTGAL or B3GNT4 or B3GNT5 or B3GNT8 or B3GNT3 or FUT7 or B4GALNT4 or B3GALT5 or B3GLCT or FUT4 or POFUT4 or B3GNT6 or GLT6D1 or B3GNT9 or ALG1L2
   Evidence: PMID 7930586, 7930586, 7930586
   Rhea 60060; KEGG R04016; MetaNetX MNXR96195

20. UDP-alpha-D-galactose:N-acylsphingosine D-galactosyltransferase, EC 2.4.1.45
   ceramide pool + UDP-galactose -> D-galactosyl-N-acylsphingosine + H+ + UDP  (endoplasmic reticulum)
   Genes: UGT8
   Evidence: PMID 9125199, 423891, 423891, 423891, 9125199, 9125199
   Rhea 13093; KEGG R01500; MetaNetX MNXR103717

21. UDP-alpha-D-galactose:beta-D-glucosyl-(1<->1)-ceramide 4-beta-D-galactosyltransferase, EC 2.4.1.-
   glucosylceramide pool + UDP-galactose -> H+ + LacCer pool + UDP  (cytosol)
   Genes: GLT8D1 or B4GALT7 or PIGV or PIGB or POMGNT1 or B4GALT1 or UGGT2 or GALNT7 or B4GALT2 or A4GNT or B4GALT6 or PIGZ or GLT8D2 or B4GALT4 or GCNT7 or STT3A or UGGT1 or B4GALNT3 or PIGM or OGT or GBGT1 or B3GNT7 or B4GALT5 or B4GALT3 or B3GALT2 or B3GALNT2 or STT3B or B4GALNT2 or MGAT5B or B3GNT2 or B3GALT1 or FUT9 or POFUT3 or QTGAL or B3GNT4 or B3GNT5 or B3GNT8 or B3GNT3 or FUT7 or B4GALNT4 or B3GALT5 or B3GLCT or FUT4 or POFUT4 or B3GNT6 or GLT6D1 or B3GNT9 or ALG1L2
   Evidence: PMID 11172001, 11172001, 11172001
   Rhea 31495; KEGG R03354; MetaNetX MNXR103718

22. N-Acylsphingosine Galactosyltransferase, EC 2.4.1.47
   UDP-galactose + ceramide pool -> H+ + UDP + D-galactosyl-N-acylsphingosine  (extracellular)
   Evidence: PMID 423891, 9125199
   MetaNetX MNXR103717

23. N-Acylsphingosine Galactosyltransferase, EC 2.4.1.47
   UDP-galactose + ceramide pool -> H+ + UDP + D-galactosyl-N-acylsphingosine  (nucleus)
   Evidence: PMID 423891, 9125199
   MetaNetX MNXR103717

24. Galactosylceramide Sulfotransferase, EC 2.8.2.11
   PAPS + psychosine -> H+ + PAP + psychosine sulfate  (Golgi apparatus)
   Genes: GAL3ST1
   Evidence: PMID 1330860
   MetaNetX MNXR103721

25. Galactosylceramide Sulfotransferase, EC 2.8.2.11
   PAPS + Galactosyl Glucosyl Ceramide -> PAP + lactosylceramide sulfate  (Golgi apparatus)
   Genes: GAL3ST1
   Evidence: PMID 1330860
   MetaNetX MNXR103722

Genes: GBA1, SAPCD1, ARSD, ARSA, ARSL, GAL3ST1, GALC, STS, SMPD3, SMPD2, SMPD4, SMPD1, ENPP7, HEXB, HEXD, HEXA, NEU2, NEU3, NEU4, NEU1, LCT, GLB1L, GLB1, TMPPE, TICRR, GM2A, UGT8, GLT8D1, B4GALT7, PIGV, PIGB, POMGNT1, B4GALT1, UGGT2, GALNT7, B4GALT2, A4GNT, B4GALT6, PIGZ, GLT8D2, B4GALT4, GCNT7, STT3A, UGGT1, B4GALNT3, PIGM, OGT, GBGT1, B3GNT7, B4GALT5, B4GALT3, B3GALT2, B3GALNT2, STT3B, B4GALNT2, MGAT5B, B3GNT2, B3GALT1, FUT9, POFUT3, QTGAL, B3GNT4, B3GNT5, B3GNT8, B3GNT3, FUT7, B4GALNT4, B3GALT5, B3GLCT, FUT4, POFUT4, B3GNT6, GLT6D1, B3GNT9, ALG1L2